Phosphonate and phosphinate metabolism in Escherichia coli O45:K1 (strain S88 / ExPEC)
Subsystem of Path2Models BMID000000141772, a genome-scale metabolic model of Escherichia coli O45:K1 (strain S88 / ExPEC). It holds 6 reactions and 9 genes.
The model assigns no subsystems; reactions are grouped by the KEGG pathway of their KEGG reaction, so a group may be only a fragment of its pathway. Arrows are two-way because the pipeline did not curate directions.

reaction | equation | compartment | EC | gene rule | PMID
MNXR6705_i: Phosphonoacetate phosphonohydrolase | H2O + hydrogen phosphonatoacetate(2-) <=> H(+) + acetate + phosphate | intracellular | 3.11.1.2 | ECS88_4609 | -
MNXR18463_i: acetyl-CoA:demethylphosphinothricin N-acetyltransferase | H(+) + CoA + N-acetyl demethylphosphinothricin <=> acetyl-CoA(4-) + demethyl-phosphinothricin | intracellular | 2.3.1.- | ECS88_1542 | -
MNXR61426_i: RXN0-6732.c | H(+) + methylphosphonate + ATP <=> alpha-D-ribose 1-methylphosphonate 5-triphosphate + adenine | intracellular | 2.7.8.37 | ECS88_4597 or ECS88_4600 or ECS88_4601 or ECS88_4602 | -
MNXR61427_i: RXN0-6733.c | 2 H(+) + diphosphate(3-) + alpha-D-ribose 1-methylphosphonate 5-phosphate <=> alpha-D-ribose 1-methylphosphonate 5-triphosphate + H2O | intracellular | 3.6.1.63 | ECS88_4596 | -
R10204_i: alpha-D-Ribose 1-methylphosphonate 5-phosphate <=> alpha-D-Ribose-1,2-cyclic-phosphate-5-phosphate + Methane | alpha-D-ribose 1-methylphosphonate 5-phosphate <=> kegg_C20440 + methane | intracellular | 4.7.1.1 | ECS88_4599 | -
R10205_i: alpha-D-Ribose-1,2-cyclic-phosphate-5-phosphate + H2O <=> D-Ribose 1,5-bisphosphate | kegg_C20440 + H2O <=> alpha-D-ribose 1,5-bisphosphate | intracellular | 3.1.4.55 | ECS88_4593 | -